Pathway: Degradation of aromatic compounds - Cupriavidus nantongensis
KEGG pathway cnan01220
Organism: Cupriavidus nantongensis (Prokaryotes > Bacteria > Betaproteobacteria > Cupriavidus)
Projected from a reference pathway through KEGG orthologs, so not all of it need apply to this organism.
Class: Pathway map

Microorganisms are known to be capable of degrading diverse chemical substances including man-made chemicals in the environment that are mostly aromatic compounds. This diagram illustrates combination patterns of reaction modules for biodegradation of aromatic compounds, consisting of three main types of ring dihydroxylation modules, followed by meta- or ortho-cleavage modules, together with an optional preprocessing module for converting methyl group to carboxyl group on the aromatic ring.

Catechol meta-cleavage, catechol => acetyl-CoA / 4-methylcatechol => propanoyl-CoA (module M00569, complete in this genome):
Step 1: Catechol => 2-Hydroxymuconate semialdehyde. Catechol + Oxygen <=> 2-Hydroxymuconate semialdehyde (R00816, EC 1.13.11.2). Catalysed by catechol 2,3-dioxygenase: A2G96_22760.
Step 2: 2-Hydroxymuconate semialdehyde => 2-Hydroxymuconate. 2-Hydroxymuconate semialdehyde + NAD+ + H2O <=> 2-Hydroxymuconate + NADH + H+ (R02762, EC 1.2.1.85). Catalysed by aminomuconate-semialdehyde/2-hydroxymuconate-6-semialdehyde dehydrogenase: A2G96_09310, A2G96_22765.
Step 3: 2-Hydroxymuconate <=> gamma-Oxalocrotonate (R03966, EC 5.3.2.6). Catalysed by 4-oxalocrotonate tautomerase: A2G96_17405, A2G96_19760, A2G96_22780.
Step 4: gamma-Oxalocrotonate => 2-Hydroxy-2,4-pentadienoate. gamma-Oxalocrotonate <=> 2-Hydroxy-2,4-pentadienoate + CO2 (R02602, EC 4.1.1.77). Catalysed by 2-oxo-3-hexenedioate decarboxylase: A2G96_22775.
Step 5: 2-Hydroxy-2,4-pentadienoate => 4-Hydroxy-2-oxopentanoate. 2-Hydroxy-2,4-pentadienoate + H2O <=> 4-Hydroxy-2-oxopentanoate (R02601, EC 4.2.1.80). Catalysed by 2-oxopent-4-enoate/cis-2-oxohex-4-enoate hydratase: A2G96_22770.
Step 6: 4-Hydroxy-2-oxopentanoate => Pyruvate + Acetaldehyde. Acetaldehyde + Pyruvate <=> 4-Hydroxy-2-oxopentanoate (R00750, EC 4.1.3.39). Catalysed by 4-hydroxy 2-oxovalerate aldolase: A2G96_22790.
Step 7: Acetaldehyde => Acetyl-CoA. Acetaldehyde + CoA + NAD+ <=> Acetyl-CoA + NADH + H+ (R00228, EC 1.2.1.10). Catalysed by acetaldehyde dehydrogenase: A2G96_22785.
Step 8: New starting compound: 4-Methylcatechol => 2-Hydroxy-5-methyl-cis,cis-muconic semialdehyde. 4-Methylcatechol + Oxygen <=> 2-Hydroxy-5-methyl-cis,cis-muconic semialdehyde (R05295, EC 1.13.11.2). Catalysed by catechol 2,3-dioxygenase: A2G96_22760.
Step 9: 2-Hydroxy-5-methyl-cis,cis-muconic semialdehyde => 2-Hydroxy-5-methyl-cis,cis-muconate. 2-Hydroxy-5-methyl-cis,cis-muconic semialdehyde + NAD+ + H2O <=> 2-Hydroxy-5-methyl-cis,cis-muconate + NADH + H+ (R05353, EC 1.2.1.85). Catalysed by aminomuconate-semialdehyde/2-hydroxymuconate-6-semialdehyde dehydrogenase: A2G96_09310, A2G96_22765.
Step 10: 2-Hydroxy-5-methyl-cis,cis-muconate <=> 2-Oxo-5-methyl-cis-muconate (R05389, EC 5.3.2.6). Catalysed by 4-oxalocrotonate tautomerase: A2G96_17405, A2G96_19760, A2G96_22780.
Step 11: 2-Oxo-5-methyl-cis-muconate => 2-Hydroxy-cis-hex-2,4-dienoate. 2-Oxo-5-methyl-cis-muconate <=> 2-Hydroxy-cis-hex-2,4-dienoate + CO2 (R05374, EC 4.1.1.77). Catalysed by 2-oxo-3-hexenedioate decarboxylase: A2G96_22775.
Step 12: 2-Hydroxy-cis-hex-2,4-dienoate => 4-Hydroxy-2-oxohexanoic acid. 2-Hydroxy-cis-hex-2,4-dienoate + H2O <=> 4-Hydroxy-2-oxohexanoic acid (R05864, EC 4.2.1.132). Catalysed by 2-oxopent-4-enoate/cis-2-oxohex-4-enoate hydratase: A2G96_22770.
Step 13: 4-Hydroxy-2-oxohexanoic acid => Pyruvate + Propanal. Reaction R05298. No gene is listed for this step.
Step 14: Propanal => Propanoyl-CoA. Reaction R09097. No gene is listed for this step.

Benzene degradation, benzene => catechol (module M00548, complete in this genome):
Step 1: Benzene => Phenol. Benzene + Oxygen + NADH + H+ <=> Phenol + NAD+ + H2O (R10042, EC 1.14.13.244). Catalysed by phenol/toluene 2-monooxygenase (NADH) P3/A3: A2G96_22740; phenol/toluene 2-monooxygenase (NADH) P1/A1: A2G96_22730; phenol/toluene 2-monooxygenase (NADH) P2/A2: A2G96_22735; phenol/toluene 2-monooxygenase (NADH) P4/A4: A2G96_22745; phenol/toluene 2-monooxygenase (NADH) P5/A5: A2G96_22750; phenol/toluene 2-monooxygenase (NADH) P0/A0: A2G96_22725.
Step 2: Phenol => Catechol. Phenol + Oxygen + NADH + H+ <=> Catechol + NAD+ + H2O (R10043, EC 1.14.13.244). Catalysed by phenol/toluene 2-monooxygenase (NADH) P3/A3: A2G96_22740; phenol/toluene 2-monooxygenase (NADH) P1/A1: A2G96_22730; phenol/toluene 2-monooxygenase (NADH) P2/A2: A2G96_22735; phenol/toluene 2-monooxygenase (NADH) P4/A4: A2G96_22745; phenol/toluene 2-monooxygenase (NADH) P5/A5: A2G96_22750; phenol/toluene 2-monooxygenase (NADH) P0/A0: A2G96_22725.

Catechol ortho-cleavage, catechol => 3-oxoadipate (module M00568, partly present):
Step 1: Catechol => cis,cis-Muconate. Catechol + Oxygen <=> cis,cis-Muconate (R00817, EC 1.13.11.1). Catalysed by catechol 1,2-dioxygenase: A2G96_30650.
Step 2: cis,cis-Muconate => (S)-5-Oxo-2,5-dihydrofuran-2-acetate. Reaction R06989. No gene is listed for this step.
Step 3: (S)-5-Oxo-2,5-dihydrofuran-2-acetate <=> 2-Oxo-2,3-dihydrofuran-5-acetate (R06990, EC 5.3.3.4). Catalysed by muconolactone D-isomerase: A2G96_25435.
Step 4: 2-Oxo-2,3-dihydrofuran-5-acetate => 3-Oxoadipate. 2-Oxo-2,3-dihydrofuran-5-acetate + H2O <=> 3-Oxoadipate (R02991, EC 3.1.1.24). Catalysed by 3-oxoadipate enol-lactonase: A2G96_01820, A2G96_25440; 3-oxoadipate enol-lactonase / 4-carboxymuconolactone decarboxylase: A2G96_28865.

Further reactions:
trans-3-Hydroxycinnamate => trans-2,3-Dihydroxycinnamate. trans-3-Hydroxycinnamate + Oxygen + NADH + H+ <=> trans-2,3-Dihydroxycinnamate + H2O + NAD+ (R06787, EC 1.14.13.127). Catalysed by 3-(3-hydroxy-phenyl)propionate hydroxylase: A2G96_25655, A2G96_31005.
p-Tolualdehyde => Toluate. p-Tolualdehyde + NADP+ + H2O <=> Toluate + NADPH + H+ (R05289, EC 1.2.1.28). Catalysed by benzaldehyde dehydrogenase (NAD): A2G96_06570.
2-Methylbenzaldehyde => o-Toluate. 2-Methylbenzaldehyde + NADP+ + H2O <=> o-Toluate + NADPH + H+ (R05663, EC 1.2.1.28). Catalysed by benzaldehyde dehydrogenase (NAD): A2G96_06570.
3-Methylbenzaldehyde => m-Methylbenzoate. 3-Methylbenzaldehyde + NADP+ + H2O <=> m-Methylbenzoate + NADPH + H+ (R05664, EC 1.2.1.28). Catalysed by benzaldehyde dehydrogenase (NAD): A2G96_06570.
E-Phenylitaconyl-CoA => (2S)-[(R)-Hydroxy(phenyl)methyl]succinyl-CoA. E-Phenylitaconyl-CoA + H2O <=> (2S)-[(R)-Hydroxy(phenyl)methyl]succinyl-CoA (R05599, EC 4.2.1.180). Catalysed by (E)-benzylidenesuccinyl-CoA hydratase: A2G96_24510.
5-Carboxymethyl-2-hydroxymuconate <=> 5-Carboxy-2-oxohept-3-enedioate (R04379, EC 5.3.3.10). Catalysed by 5-carboxymethyl-2-hydroxymuconate isomerase: A2G96_04225, A2G96_26445.
Benzaldehyde => Benzoate. Benzaldehyde + NAD+ + H2O <=> Benzoate + NADH + H+ (R01419, EC 1.2.1.28). Catalysed by benzaldehyde dehydrogenase (NAD): A2G96_06570.
2-Hydroxycyclohexane-1-carbonyl-CoA => 2-Oxocyclohexane-1-carbonyl-CoA. 2-Hydroxycyclohexane-1-carbonyl-CoA + NAD+ <=> 2-Oxocyclohexane-1-carbonyl-CoA + NADH + H+ (R05582, EC 1.1.1.-). Catalysed by 2-hydroxycyclohexanecarboxyl-CoA dehydrogenase: A2G96_25135.
2-Oxocyclohexane-1-carbonyl-CoA => Pimeloyl-CoA. 2-Oxocyclohexane-1-carbonyl-CoA + H2O <=> Pimeloyl-CoA (R05592, EC 3.1.2.-). Catalysed by 2-ketocyclohexanecarboxyl-CoA hydrolase: A2G96_25140.
4-Methylcatechol => 3-Methyl-cis,cis-hexadienedioate. 4-Methylcatechol + Oxygen <=> 3-Methyl-cis,cis-hexadienedioate (R05299, EC 1.13.11.1). Catalysed by catechol 1,2-dioxygenase: A2G96_30650.
3,4-Dihydroxybenzoate => 3-Carboxy-cis,cis-muconate. 3,4-Dihydroxybenzoate + Oxygen <=> 3-Carboxy-cis,cis-muconate (R01631, EC 1.13.11.3). Catalysed by protocatechuate 3,4-dioxygenase, alpha subunit: A2G96_28855; protocatechuate 3,4-dioxygenase, beta subunit: A2G96_28850.
3-Carboxy-cis,cis-muconate => 2-Carboxy-2,5-dihydro-5-oxofuran-2-acetate. 2-Carboxy-2,5-dihydro-5-oxofuran-2-acetate <=> 3-Carboxy-cis,cis-muconate (R03307, EC 5.5.1.2). Catalysed by 3-carboxy-cis,cis-muconate cycloisomerase: A2G96_28860.
2-Carboxy-2,5-dihydro-5-oxofuran-2-acetate => 2-Oxo-2,3-dihydrofuran-5-acetate. 2-Carboxy-2,5-dihydro-5-oxofuran-2-acetate <=> 2-Oxo-2,3-dihydrofuran-5-acetate + CO2 (R03470, EC 4.1.1.44). Catalysed by 3-oxoadipate enol-lactonase / 4-carboxymuconolactone decarboxylase: A2G96_28865.
4-Hydroxybenzoate => 3,4-Dihydroxybenzoate. 4-Hydroxybenzoate + Oxygen + NADPH + H+ <=> 3,4-Dihydroxybenzoate + NADP+ + H2O (R01298, EC 1.14.13.2). Catalysed by p-hydroxybenzoate 3-monooxygenase: A2G96_29575, A2G96_30415.
2,3-Dihydroxytoluene => 2-Hydroxy-6-keto-2,4-heptadienoate. 2,3-Dihydroxytoluene + Oxygen <=> 2-Hydroxy-6-keto-2,4-heptadienoate (R04089, EC 1.13.11.2). Catalysed by catechol 2,3-dioxygenase: A2G96_22760.
Toluene => o-Cresol. Toluene + Oxygen + NADH + H+ <=> o-Cresol + NAD+ + H2O (R03560, EC 1.14.13.243). Catalysed by phenol/toluene 2-monooxygenase (NADH) P3/A3: A2G96_22740; phenol/toluene 2-monooxygenase (NADH) P1/A1: A2G96_22730; phenol/toluene 2-monooxygenase (NADH) P2/A2: A2G96_22735; phenol/toluene 2-monooxygenase (NADH) P4/A4: A2G96_22745; phenol/toluene 2-monooxygenase (NADH) P5/A5: A2G96_22750; phenol/toluene 2-monooxygenase (NADH) P0/A0: A2G96_22725.
o-Cresol => 2,3-Dihydroxytoluene. o-Cresol + Oxygen + NADH + H+ <=> 2,3-Dihydroxytoluene + NAD+ + H2O (R03608, EC 1.14.13.243). Catalysed by phenol/toluene 2-monooxygenase (NADH) P3/A3: A2G96_22740; phenol/toluene 2-monooxygenase (NADH) P1/A1: A2G96_22730; phenol/toluene 2-monooxygenase (NADH) P2/A2: A2G96_22735; phenol/toluene 2-monooxygenase (NADH) P4/A4: A2G96_22745; phenol/toluene 2-monooxygenase (NADH) P5/A5: A2G96_22750; phenol/toluene 2-monooxygenase (NADH) P0/A0: A2G96_22725.
3-Hydroxybenzaldehyde => 3-Hydroxybenzoate. 3-Hydroxybenzaldehyde + NAD+ + H2O <=> 3-Hydroxybenzoate + NADH + H+ (R07667, EC 1.2.1.28). Catalysed by benzaldehyde dehydrogenase (NAD): A2G96_06570.
Phenol => 4-Hydroxybenzoate. 4-Hydroxybenzoate <=> Phenol + CO2 (R01238, EC 4.1.1.61). Catalysed by flavin prenyltransferase: A2G96_20540.
epsilon-Caprolactone => 6-Hydroxyhexanoic acid. epsilon-Caprolactone + H2O <=> 6-Hydroxyhexanoic acid (R03751, EC 3.1.1.17). Catalysed by gluconolactonase: A2G96_22095, A2G96_28990.
3-Vinylcatechol => 2-Hydroxy-6-oxoocta-2,4,7-trienoate. 3-Vinylcatechol + Oxygen <=> 2-Hydroxy-6-oxoocta-2,4,7-trienoate (R05404, EC 1.13.11.2). Catalysed by catechol 2,3-dioxygenase: A2G96_22760.
2-Chloromaleylacetate => 2-Maleylacetate. 2-Chloromaleylacetate + NADH <=> 2-Maleylacetate + NAD+ + Cl- (R05355, EC 1.3.1.32). Catalysed by maleylacetate reductase: A2G96_03485, A2G96_12430, A2G96_30500.
3-(3-Hydroxyphenyl)propanoic acid => 3-(2,3-Dihydroxyphenyl)propanoate. 3-(3-Hydroxyphenyl)propanoic acid + Oxygen + NADH + H+ <=> 3-(2,3-Dihydroxyphenyl)propanoate + H2O + NAD+ (R06786, EC 1.14.13.127). Catalysed by 3-(3-hydroxy-phenyl)propionate hydroxylase: A2G96_25655, A2G96_31005.
1-Hydroxymethylnaphthalene => 1-Naphthaldehyde. 1-Hydroxymethylnaphthalene + NAD+ <=> 1-Naphthaldehyde + NADH + H+ (R06917, EC 1.1.1.1). Catalysed by S-(hydroxymethyl)glutathione dehydrogenase / alcohol dehydrogenase: A2G96_23015, A2G96_30435.
(2-Naphthyl)methanol => 2-Naphthaldehyde. (2-Naphthyl)methanol + NAD+ <=> 2-Naphthaldehyde + NADH + H+ (R06927, EC 1.1.1.1). Catalysed by S-(hydroxymethyl)glutathione dehydrogenase / alcohol dehydrogenase: A2G96_23015, A2G96_30435.
2-Bromomaleylacetate => 2-Maleylacetate. 2-Bromomaleylacetate + NADH + H+ <=> 2-Maleylacetate + NAD+ + Bromide (R07781, EC 1.3.1.32). Catalysed by maleylacetate reductase: A2G96_03485, A2G96_12430, A2G96_30500.

Modules complete in this genome:
Benzene degradation, benzene => catechol (M00548)
Catechol meta-cleavage, catechol => acetyl-CoA / 4-methylcatechol => propanoyl-CoA (M00569)
